One subsystem of AGORA2 Lactobacillus iners UPII 60 B, a genome-scale metabolic model of Lactobacillus iners UPII 60 B, version 2.01: 3 reactions and 3 genes.
Reactions are grouped by the subsystem they have in other AGORA2 strains.

- 3,4-Dihydroxymandelaldehyde + proton + Nicotinamide adenine dinucleotide - reduced <=> 3,4-Dihydroxyphenylethyleneglycol + Nicotinamide adenine dinucleotide in the cytoplasm. 3, 4-Dihydroxyphenylethyleneglycol:NAD+ Oxidoreductase (EC 1.1.1.1), encoded by HMPREF0523_RS01505.
- Maleylpyruvate <=> 3-Fumarylpyruvate in the cytoplasm. 3-Maleylpyruvate cis-trans-isomerase, encoded by WP_006737882.1.
- 2-Oxoglutarate + L-tyrosine <=> 3-(4-hydroxyphenyl)pyruvate + L-glutamate in the cytoplasm. Tyrosine Transaminase (EC 2.6.1.1, 2.6.1.5, 2.6.1.57, 2.6.1.9), encoded by 928328.3.626_18.peg.

Subsystem: Tyrosine metabolism